A KEGG organism pathway
Organism: Candidatus Micrarchaeum sp. A_DKE (Prokaryotes > Archaea > Microcaldota > Micrarchaeum)
Genes are placed on KEGG's reference pathway by orthology. The organism may not use every step.
Only part of this genome's gene assignments is listed here.

Reactions:
3-Oxohexanoyl-CoA <=> Butanoyl-CoA + Acetyl-CoA. Acetyl-CoA + Butanoyl-CoA <=> CoA + 3-Oxohexanoyl-CoA (R01177, EC 2.3.1.9). Catalysed by acetyl-CoA C-acetyltransferase: Micr_00345.
Acetoacetyl-CoA <=> Acetyl-CoA. 2 Acetyl-CoA <=> CoA + Acetoacetyl-CoA (R00238, EC 2.3.1.9). Catalysed by acetyl-CoA C-acetyltransferase: Micr_00345.

Name of this pathway: Fatty acid metabolism - Candidatus Micrarchaeum sp. A_DKE
KEGG pathway miy01212
Class: Pathway map
